Biosynthesis of secondary metabolites - Syntrophotalea acetylenivorans (part 2 of 2)
KEGG pathway pef01110
Organism: Syntrophotalea acetylenivorans (Prokaryotes > Bacteria > Thermodesulfobacteriota > Syntrophotalea)
Derived from the reference map by orthology, which does not show that the pathway is active here.

Further reactions
  Acyl-carrier protein + Malonyl-CoA <=> Malonyl-[acyl-carrier protein]. Malonyl-CoA + Acyl-carrier protein <=> CoA + Malonyl-[acyl-carrier protein] (R01626, EC 2.3.1.39). Catalysed by [acyl-carrier-protein] S-malonyltransferase: A7E78_01830.
  Acetyl-CoA <=> Malonyl-CoA. ATP + Acetyl-CoA + HCO3- <=> ADP + Orthophosphate + Malonyl-CoA (R00742, EC 6.4.1.2). Catalysed by acetyl-CoA carboxylase, biotin carboxylase subunit: A7E78_14520; acetyl-CoA carboxylase carboxyl transferase subunit alpha: A7E78_05180; acetyl-CoA carboxylase carboxyl transferase subunit beta: A7E78_07305; acetyl-CoA carboxylase biotin carboxyl carrier protein: A7E78_14515.
  Acetaldehyde <=> Acetate. Acetaldehyde + NAD+ + H2O <=> Acetate + NADH + H+ (R00710, EC 1.2.1.3). Catalysed by aldehyde dehydrogenase (NAD+): A7E78_02320.
  Acetate <=> Acetyl-CoA. ATP + Acetate + CoA <=> AMP + Diphosphate + Acetyl-CoA (R00235, EC 6.2.1.1). Catalysed by acetyl-CoA synthetase: A7E78_06400.
  Malonyl-CoA <=> Dodecanoyl-[acyl-carrier protein]. Malonyl-CoA + Acetyl-CoA <=> Dodecanoyl-[acyl-carrier protein] (R11671). Catalysed by 3-oxoacyl-[acyl-carrier protein] reductase: A7E78_01835; enoyl-[acyl-carrier protein] reductase I: A7E78_00480; [acyl-carrier-protein] S-malonyltransferase: A7E78_01830.
  L-Aspartate <=> Oxaloacetate. L-Aspartate + 2-Oxoglutarate <=> Oxaloacetate + L-Glutamate (R00355, EC 2.6.1.1). Catalysed by aspartate aminotransferase: A7E78_06405; aspartate aminotransferase: A7E78_04290.
  Pyruvate <=> Phosphoenolpyruvate. ATP + Pyruvate <=> ADP + Phosphoenolpyruvate (R00200, EC 2.7.1.40). Catalysed by pyruvate kinase: A7E78_09070.
  Pyruvate <=> Acetyl-CoA. Pyruvate + CoA + NAD+ <=> Acetyl-CoA + CO2 + NADH + H+ (R00209, EC 1.2.1.104). Catalysed by dihydrolipoyl dehydrogenase: A7E78_06010.
  Pyruvate <=> Acetyl-CoA. 2 Reduced ferredoxin + Acetyl-CoA + CO2 + 2 H+ <=> 2 Oxidized ferredoxin + Pyruvate + CoA (R01196, EC 1.2.7.1, 1.2.7.11). Catalysed by 2-oxoglutarate/2-oxoacid ferredoxin oxidoreductase subunit alpha: A7E78_03160, A7E78_05920; 2-oxoglutarate/2-oxoacid ferredoxin oxidoreductase subunit beta: A7E78_03155, A7E78_05925; pyruvate-ferredoxin/flavodoxin oxidoreductase: A7E78_08550.
  Oxaloacetate <=> Phosphoenolpyruvate. GTP + Oxaloacetate <=> GDP + Phosphoenolpyruvate + CO2 (R00431, EC 4.1.1.32). Catalysed by phosphoenolpyruvate carboxykinase (GTP): A7E78_02300.
  Oxaloacetate <=> Phosphoenolpyruvate. ITP + Oxaloacetate <=> IDP + Phosphoenolpyruvate + CO2 (R00726, EC 4.1.1.32). Catalysed by phosphoenolpyruvate carboxykinase (GTP): A7E78_02300.
  4-Coumarate <=> 4-Hydroxystyrene. 4-Coumarate <=> 4-Hydroxystyrene + CO2 (R02952, EC 4.1.1.102). Catalysed by flavin prenyltransferase: A7E78_11900.
  Sinapyl alcohol <=> Syringyl lignin (R03919, EC 1.11.1.21). Catalysed by catalase-peroxidase: A7E78_11970.
  L-Tyrosine <=> 3-(4-Hydroxyphenyl)pyruvate. L-Tyrosine + 2-Oxoglutarate <=> 3-(4-Hydroxyphenyl)pyruvate + L-Glutamate (R00734, EC 2.6.1.1, 2.6.1.9). Catalysed by aspartate aminotransferase: A7E78_06405; histidinol-phosphate aminotransferase: A7E78_11915; aspartate aminotransferase: A7E78_04290.
  Coniferyl alcohol <=> Guaiacyl lignin (R02596, EC 1.11.1.21). Catalysed by catalase-peroxidase: A7E78_11970.
  4-Coumaryl alcohol <=> p-Hydroxyphenyl lignin (R04007, EC 1.11.1.21). Catalysed by catalase-peroxidase: A7E78_11970.
  Dimethylallyl diphosphate <=> tRNA containing 6-isopentenyladenosine. Dimethylallyl diphosphate + tRNA adenine <=> Diphosphate + tRNA containing 6-isopentenyladenosine (R01122, EC 2.5.1.75). Catalysed by tRNA dimethylallyltransferase: A7E78_01720, A7E78_11845.
  Dimethylallyl diphosphate <=> 1-Hydroxy-2-methyl-2-butenyl 4-diphosphate. Dimethylallyl diphosphate + 2 Oxidized ferredoxin + H2O <=> 1-Hydroxy-2-methyl-2-butenyl 4-diphosphate + 2 Reduced ferredoxin + 2 H+ (R08210, EC 1.17.7.4). Catalysed by 4-hydroxy-3-methylbut-2-en-1-yl diphosphate reductase: A7E78_04265.
  Chorismate <=> 3-[(1-Carboxyvinyl)oxy]benzoate. Chorismate <=> 3-[(1-Carboxyvinyl)oxy]benzoate + H2O (R10666, EC 4.2.1.151). Catalysed by chorismate dehydratase: A7E78_14530.
  3-[(1-Carboxyvinyl)oxy]benzoate <=> 6-Amino-6-deoxyfutalosine. S-Adenosyl-L-methionine + 3-[(1-Carboxyvinyl)oxy]benzoate + H2O <=> 6-Amino-6-deoxyfutalosine + L-Methionine + HCO3- (R10667, EC 2.5.1.120). Catalysed by aminodeoxyfutalosine synthase: A7E78_11905.
  Dehypoxanthine futalosine <=> Cyclic dehypoxanthine futalosine. Dehypoxanthine futalosine + S-Adenosyl-L-methionine <=> Cyclic dehypoxanthine futalosine + 5'-Deoxyadenosine + L-Methionine (R08588, EC 1.21.98.1). Catalysed by cyclic dehypoxanthinyl futalosine synthase: A7E78_11910.
  Cyclic dehypoxanthine futalosine <=> 1,4-Dihydroxy-6-naphthoate. Cyclic dehypoxanthine futalosine <=> 1,4-Dihydroxy-6-naphthoate + Glycerone (R08589, EC 4.1.99.29). Catalysed by 5,8-dihydroxy-2-naphthoate synthase: A7E78_09165.
  6-Amino-6-deoxyfutalosine <=> Futalosine. 6-Amino-6-deoxyfutalosine + H2O <=> Futalosine + Ammonia (R10695, EC 3.5.4.40). Catalysed by aminodeoxyfutalosine deaminase: A7E78_04065.
  Futalosine <=> Dehypoxanthine futalosine. Futalosine + H2O <=> Dehypoxanthine futalosine + Hypoxanthine (R08587, EC 3.2.2.26). Catalysed by futalosine hydrolase: A7E78_09160.
  L-Valine <=> 3-Methyl-2-oxobutanoic acid. L-Valine + Pyruvate <=> 3-Methyl-2-oxobutanoic acid + L-Alanine (R01215, EC 2.6.1.66). Catalysed by alanine-synthesizing transaminase: A7E78_10245.
  2-Oxoglutarate <=> Succinyl-CoA. 2 Reduced ferredoxin + Succinyl-CoA + CO2 + 2 H+ <=> 2 Oxidized ferredoxin + 2-Oxoglutarate + CoA (R01197, EC 1.2.7.11, 1.2.7.3). Catalysed by 2-oxoglutarate/2-oxoacid ferredoxin oxidoreductase subunit alpha: A7E78_03160, A7E78_05920; 2-oxoglutarate/2-oxoacid ferredoxin oxidoreductase subunit beta: A7E78_03155, A7E78_05925; 2-oxoglutarate ferredoxin oxidoreductase subunit delta: A7E78_03165, A7E78_05915; 2-oxoglutarate ferredoxin oxidoreductase subunit gamma: A7E78_03150, A7E78_05930.
  2-Oxoglutarate <=> Succinyl-CoA. 2-Oxoglutarate + CoA + NAD+ <=> Succinyl-CoA + CO2 + NADH + H+ (R08549, EC 1.2.1.105). Catalysed by dihydrolipoyl dehydrogenase: A7E78_06010; 2-oxoglutarate dehydrogenase E2 component (dihydrolipoamide succinyltransferase): A7E78_12310.
  L-Glutamate <=> 2-Oxoglutarate. 2 L-Glutamate + NADP+ <=> L-Glutamine + 2-Oxoglutarate + NADPH + H+ (R00114, EC 1.4.1.13). Catalysed by glutamate synthase (NADPH) large chain: A7E78_03920, A7E78_08105, A7E78_12335; glutamate synthase (NADPH) small chain: A7E78_03915, A7E78_07215, A7E78_08305.
  L-Glutamate <=> L-Glutamyl 5-phosphate. ATP + L-Glutamate <=> ADP + L-Glutamyl 5-phosphate (R00239, EC 2.7.2.11). Catalysed by glutamate 5-kinase: A7E78_08050.
  L-Glutamate <=> N-Acetyl-L-glutamate. Acetyl-CoA + L-Glutamate <=> CoA + N-Acetyl-L-glutamate (R00259, EC 2.3.1.1). Catalysed by amino-acid N-acetyltransferase: A7E78_06675; glutamate N-acetyltransferase / amino-acid N-acetyltransferase: A7E78_06660.
  N-Acetyl-L-glutamate <=> N-Acetyl-L-glutamate 5-phosphate. ATP + N-Acetyl-L-glutamate <=> ADP + N-Acetyl-L-glutamate 5-phosphate (R02649, EC 2.7.2.8). Catalysed by acetylglutamate kinase: A7E78_13805.
  Uroporphyrinogen I <=> Coproporphyrinogen I. Uroporphyrinogen I <=> Coproporphyrinogen I + 4 CO2 (R04972, EC 4.1.1.37). Catalysed by uroporphyrinogen decarboxylase: A7E78_07105.
  Coproporphyrinogen III <=> Coproporphyrin III. Coproporphyrinogen III + 3 Oxygen <=> Coproporphyrin III + 3 Hydrogen peroxide (R04178, EC 1.3.3.15). Catalysed by protoporphyrinogen/coproporphyrinogen III oxidase: A7E78_07090.
  Heme <=> Heme O. Heme + H2O + trans,trans-Farnesyl diphosphate <=> Heme O + Diphosphate (R07411, EC 2.5.1.141). Catalysed by heme o synthase: A7E78_13290.
  3-Phospho-D-glycerate <=> 3-Phospho-D-glyceroyl phosphate. ATP + 3-Phospho-D-glycerate <=> ADP + 3-Phospho-D-glyceroyl phosphate (R01512, EC 2.7.2.3). Catalysed by phosphoglycerate kinase: pgk (A7E78_02575).
  3-Phospho-D-glycerate <=> 3-Phosphonooxypyruvate. 3-Phospho-D-glycerate + NAD+ <=> 3-Phosphonooxypyruvate + NADH + H+ (R01513, EC 1.1.1.95). Catalysed by D-3-phosphoglycerate dehydrogenase / 2-oxoglutarate reductase: A7E78_09270.
  L-Serine <=> O-Phospho-L-serine. O-Phospho-L-serine + H2O <=> L-Serine + Orthophosphate (R00582, EC 3.1.3.3). Catalysed by phosphoserine phosphatase: A7E78_13070.
  L-Cystathionine <=> L-Homocysteine. L-Cystathionine + H2O <=> L-Homocysteine + Ammonia + Pyruvate (R01286, EC 4.4.1.13). Catalysed by cysteine-S-conjugate beta-lyase: A7E78_04490; cysteine-S-conjugate beta-lyase: A7E78_12245.
  L-Homocysteine <=> L-Methionine. 5-Methyltetrahydrofolate + L-Homocysteine <=> Tetrahydrofolate + L-Methionine (R00946, EC 2.1.1.13). Catalysed by 5-methyltetrahydrofolate--homocysteine methyltransferase: A7E78_00045, A7E78_11135; methionine synthase / methylenetetrahydrofolate reductase (NADH): A7E78_10905.
  2-(2'-Methylthio)ethylmalic acid <=> 3-(2'-Methylthio)ethylmalic acid (R08620, EC 4.2.1.170). Catalysed by 3-isopropylmalate/(R)-2-methylmalate dehydratase large subunit: A7E78_04885.
  2-Oxo-5-methylthiopentanoic acid <=> Homomethionine. 2-Oxo-5-methylthiopentanoic acid + L-Amino acid <=> Homomethionine + 2-Oxo acid (R08622, EC 2.6.1.-). Catalysed by branched-chain amino acid aminotransferase: A7E78_06440, A7E78_08090.
  D-Glycerate <=> 2-Phospho-D-glycerate. D-Glycerate + ATP <=> 2-Phospho-D-glycerate + ADP (R08572, EC 2.7.1.165). Catalysed by glycerate 2-kinase: A7E78_05150.
  2-Phospho-D-glycerate <=> Phosphoenolpyruvate. 2-Phospho-D-glycerate <=> Phosphoenolpyruvate + H2O (R00658, EC 4.2.1.11). Catalysed by enolase 1/2/3: A7E78_05045.
  2-Phospho-D-glycerate <=> 3-Phospho-D-glycerate (R01518, EC 5.4.2.12). Catalysed by 2,3-bisphosphoglycerate-independent phosphoglycerate mutase: A7E78_08020; 2,3-bisphosphoglycerate-independent phosphoglycerate mutase: A7E78_03335.
  Ammonia <=> L-Glutamine. L-Glutamine + H2O <=> L-Glutamate + Ammonia (R00256, EC 3.5.1.2, 6.3.5.5). Catalysed by carbamoyl-phosphate synthase large subunit: A7E78_03000; carbamoyl-phosphate synthase small subunit: A7E78_02995; phosphoribosylformylglycinamidine synthase subunit PurQ / glutaminase: A7E78_02595.
  L-Proline <=> (S)-1-Pyrroline-5-carboxylate. L-Proline + NAD+ <=> (S)-1-Pyrroline-5-carboxylate + NADH + H+ (R01248, EC 1.5.1.2). Catalysed by pyrroline-5-carboxylate reductase: A7E78_08430.
  L-Proline <=> (S)-1-Pyrroline-5-carboxylate. L-Proline + NADP+ <=> (S)-1-Pyrroline-5-carboxylate + NADPH + H+ (R01251, EC 1.5.1.2). Catalysed by pyrroline-5-carboxylate reductase: A7E78_08430.
  ATP + Glycerol <=> ADP + sn-Glycerol 3-phosphate (R00847, EC 2.7.1.30). Catalysed by glycerol kinase: A7E78_00985.
  Links D-Glyceraldehyde and D-Glycerate. D-Glyceraldehyde + NAD+ + H2O <=> D-Glycerate + NADH + H+ (R01752, EC 1.2.1.3). Catalysed by aldehyde dehydrogenase (NAD+): A7E78_02320.
  Links Triacylglycerol and 1,2-Diacyl-sn-glycerol. Triacylglycerol + H2O <=> 1,2-Diacyl-sn-glycerol + Fatty acid (R02250, EC 3.1.1.3). Catalysed by triacylglycerol lipase: A7E78_12585.
  CDP-diacylglycerol <=> Phosphatidylserine. CDP-diacylglycerol + L-Serine <=> CMP + Phosphatidylserine (R01800, EC 2.7.8.8). Catalysed by CDP-diacylglycerol---serine O-phosphatidyltransferase: A7E78_04895.
  Phosphatidylserine <=> Phosphatidylethanolamine. Phosphatidylserine <=> Phosphatidylethanolamine + CO2 (R02055, EC 4.1.1.65). Catalysed by phosphatidylserine decarboxylase: A7E78_04900, A7E78_13035.
  Phosphatidate <=> CDP-diacylglycerol. CTP + Phosphatidate <=> Diphosphate + CDP-diacylglycerol (R01799, EC 2.7.7.41). Catalysed by phosphatidate cytidylyltransferase: A7E78_04945.
  Phosphatidate <=> 1-Acyl-sn-glycerol 3-phosphate. Phosphatidate + CoA <=> 1-Acyl-sn-glycerol 3-phosphate + Acyl-CoA (R02241, EC 2.3.1.51). Catalysed by 1-acyl-sn-glycerol-3-phosphate acyltransferase: A7E78_07805.
  1,2-Diacyl-sn-glycerol <=> Phosphatidate. ATP + 1,2-Diacyl-sn-glycerol <=> ADP + Phosphatidate (R02240, EC 2.7.1.107). Catalysed by diacylglycerol kinase (ATP): A7E78_05025; diacylglycerol kinase (ATP): A7E78_08320.
  Phosphatidylcholine <=> (9Z,12Z,15Z)-Octadecatrienoic acid. Phosphatidylcholine + H2O <=> 1-Acyl-sn-glycero-3-phosphocholine + (9Z,12Z,15Z)-Octadecatrienoic acid (R07859, EC 3.1.1.4). Catalysed by phospholipase A1/A2: A7E78_11050.
  Phosphatidylcholine <=> (9Z,12Z,15Z)-Octadecatrienoic acid. Phosphatidylcholine + H2O <=> 2-Acyl-sn-glycero-3-phosphocholine + (9Z,12Z,15Z)-Octadecatrienoic acid (R07860, EC 3.1.1.32). Catalysed by phospholipase A1/A2: A7E78_11050.
  ADP <=> ATP. ATP + NDP <=> ADP + Nucleoside triphosphate (R00331, EC 2.7.4.6). Catalysed by nucleoside-diphosphate kinase: A7E78_00580.
  L-Glutamate 5-semialdehyde <=> L-Glutamyl 5-phosphate. L-Glutamate 5-semialdehyde + Orthophosphate + NADP+ <=> L-Glutamyl 5-phosphate + NADPH + H+ (R03313, EC 1.2.1.41). Catalysed by glutamate-5-semialdehyde dehydrogenase: A7E78_08045.
  N-Acetyl-L-glutamate 5-semialdehyde <=> N-Acetyl-L-glutamate 5-phosphate. N-Acetyl-L-glutamate 5-semialdehyde + Orthophosphate + NADP+ <=> N-Acetyl-L-glutamate 5-phosphate + NADPH + H+ (R03443, EC 1.2.1.38). Catalysed by N-acetyl-gamma-glutamyl-phosphate reductase: A7E78_04845.
  sn-Glycerol 3-phosphate <=> Glycerone phosphate. sn-Glycerol 3-phosphate + NAD+ <=> Glycerone phosphate + NADH + H+ (R00842, EC 1.1.1.94). Catalysed by glycerol-3-phosphate dehydrogenase (NAD(P)+): A7E78_10265.
  sn-Glycerol 3-phosphate <=> Glycerone phosphate. sn-Glycerol 3-phosphate + NADP+ <=> Glycerone phosphate + NADPH + H+ (R00844, EC 1.1.1.94). Catalysed by glycerol-3-phosphate dehydrogenase (NAD(P)+): A7E78_10265.
  sn-Glycerol 3-phosphate <=> Glycerone phosphate. sn-Glycerol 3-phosphate + FAD <=> Glycerone phosphate + FADH2 (R00848, EC 1.1.5.3). Catalysed by glycerol-3-phosphate dehydrogenase subunit C: A7E78_05805, A7E78_12430.
  sn-Glycerol 3-phosphate <=> 1-Acyl-sn-glycerol 3-phosphate. Acyl phosphate + sn-Glycerol 3-phosphate <=> 1-Acyl-sn-glycerol 3-phosphate + Orthophosphate (R12241, EC 2.3.1.275). Catalysed by acyl phosphate:glycerol-3-phosphate acyltransferase: A7E78_07770.
  D-Ribulose 5-phosphate <=> D-Xylulose 5-phosphate (R01529, EC 5.1.3.1). Catalysed by ribulose-phosphate 3-epimerase: A7E78_10895.
  2-Polyprenyl-6-methoxy-1,4-benzoquinone <=> 2-Polyprenyl-3-methyl-6-methoxy-1,4-benzoquinone. 2-Polyprenyl-6-methoxy-1,4-benzoquinone + S-Adenosyl-L-methionine <=> 2-Polyprenyl-3-methyl-6-methoxy-1,4-benzoquinone + S-Adenosyl-L-homocysteine (R08774). Catalysed by demethylmenaquinone methyltransferase / 2-methoxy-6-polyprenyl-1,4-benzoquinol methylase: A7E78_12735.
  D-Fructose 6-phosphate <=> D-Fructose 1,6-bisphosphate. ATP + D-Fructose 6-phosphate <=> ADP + D-Fructose 1,6-bisphosphate (R00756, EC 2.7.1.11). Catalysed by ATP-dependent phosphofructokinase / diphosphate-dependent phosphofructokinase: A7E78_03365, A7E78_03370.
  D-Fructose 1,6-bisphosphate <=> Glycerone phosphate + D-Glyceraldehyde 3-phosphate (R01068, EC 4.1.2.13). Catalysed by fructose-bisphosphate aldolase, class II: A7E78_07850.
  D-Glyceraldehyde 3-phosphate <=> Glycerone phosphate (R01015, EC 5.3.1.1). Catalysed by triosephosphate isomerase (TIM): A7E78_02570.
  D-Glyceraldehyde 3-phosphate <=> 3-Phospho-D-glyceroyl phosphate. D-Glyceraldehyde 3-phosphate + Orthophosphate + NAD+ <=> 3-Phospho-D-glyceroyl phosphate + NADH + H+ (R01061, EC 1.2.1.12). Catalysed by glyceraldehyde 3-phosphate dehydrogenase (phosphorylating): A7E78_02580, A7E78_07855, A7E78_11340.
  D-Glyceraldehyde 3-phosphate + D-Fructose 6-phosphate <=> D-Erythrose 4-phosphate + D-Xylulose 5-phosphate. D-Fructose 6-phosphate + D-Glyceraldehyde 3-phosphate <=> D-Erythrose 4-phosphate + D-Xylulose 5-phosphate (R01067, EC 2.2.1.1). Catalysed by transketolase: A7E78_10390, A7E78_11145, A7E78_11150.
  D-Glyceraldehyde 3-phosphate + Sedoheptulose 7-phosphate <=> D-Xylulose 5-phosphate + D-Ribose 5-phosphate. Sedoheptulose 7-phosphate + D-Glyceraldehyde 3-phosphate <=> D-Ribose 5-phosphate + D-Xylulose 5-phosphate (R01641, EC 2.2.1.1). Catalysed by transketolase: A7E78_10390, A7E78_11145, A7E78_11150.
  D-Ribose 5-phosphate <=> 5-Phospho-alpha-D-ribose 1-diphosphate. ATP + D-Ribose 5-phosphate <=> AMP + 5-Phospho-alpha-D-ribose 1-diphosphate (R01049, EC 2.7.6.1). Catalysed by ribose-phosphate pyrophosphokinase: A7E78_00675.
  D-Ribose 5-phosphate <=> D-Ribulose 5-phosphate (R01056, EC 5.3.1.6). Catalysed by ribose 5-phosphate isomerase B: A7E78_01850.
  D-Glyceraldehyde 3-phosphate + Sedoheptulose 7-phosphate <=> D-Erythrose 4-phosphate + D-Fructose 6-phosphate. Sedoheptulose 7-phosphate + D-Glyceraldehyde 3-phosphate <=> D-Erythrose 4-phosphate + D-Fructose 6-phosphate (R08575, EC 2.2.1.2). Catalysed by transaldolase: A7E78_10855.
  D-Fructose 6-phosphate <=> D-Fructose 1,6-bisphosphate. D-Fructose 1,6-bisphosphate + H2O <=> D-Fructose 6-phosphate + Orthophosphate (R00762, EC 3.1.3.11). Catalysed by fructose-1,6-bisphosphatase I: A7E78_05935.
  D-Fructose 6-phosphate <=> D-Fructose 1,6-bisphosphate. Diphosphate + D-Fructose 6-phosphate <=> Orthophosphate + D-Fructose 1,6-bisphosphate (R00764, EC 2.7.1.90). Catalysed by ATP-dependent phosphofructokinase / diphosphate-dependent phosphofructokinase: A7E78_03365, A7E78_03370.
  2-Oxoadipate <=> Glutaryl-CoA. 2-Oxoadipate + CoA + NAD+ <=> Glutaryl-CoA + CO2 + NADH + H+ (R01933, EC 1.2.1.-). Catalysed by dihydrolipoyl dehydrogenase: A7E78_06010; 2-oxoglutarate dehydrogenase E2 component (dihydrolipoamide succinyltransferase): A7E78_12310.
  Indole <=> L-Tryptophan. L-Serine + Indole <=> L-Tryptophan + H2O (R00674, EC 4.2.1.20). Catalysed by tryptophan synthase alpha chain: A7E78_07310; tryptophan synthase beta chain: A7E78_07325; tryptophan synthase beta chain: A7E78_07335.
  meso-2,6-Diaminoheptanedioate <=> L-2-Amino-6-oxoheptanedioate. meso-2,6-Diaminoheptanedioate + NADP+ + H2O <=> L-2-Amino-6-oxoheptanedioate + Ammonia + NADPH + H+ (R02755, EC 1.4.1.16). Catalysed by diaminopimelate dehydrogenase: A7E78_06410.
  L-Arginine <=> Agmatine. L-Arginine <=> Agmatine + CO2 (R00566, EC 4.1.1.19). Catalysed by arginine decarboxylase: A7E78_08450.
  Agmatine <=> N1-[(S)-3-amino-3-carboxypropyl]agmatine. N1-[(S)-3-amino-3-carboxypropyl]agmatine + NADP+ + H2O <=> Agmatine + L-Aspartate 4-semialdehyde + NADPH + H+ (R13291, EC 1.5.1.55). Catalysed by carboxyaminopropylagmatine dehydrogenase: A7E78_08440.
  N1-[(S)-3-amino-3-carboxypropyl]agmatine <=> N1-(3-Aminopropyl)agmatine. N1-[(S)-3-amino-3-carboxypropyl]agmatine <=> N1-(3-Aminopropyl)agmatine + CO2 (R13284, EC 4.1.1.127). Catalysed by carboxyaminopropylagmatine decarboxylase: A7E78_08445.
  Prephenate <=> 3-(4-Hydroxyphenyl)pyruvate. Prephenate + NAD+ <=> 3-(4-Hydroxyphenyl)pyruvate + CO2 + NADH + H+ (R01728, EC 1.3.1.12). Catalysed by prephenate dehydrogenase: A7E78_04280.
  Isocitrate <=> Oxalosuccinate. Isocitrate + NADP+ <=> Oxalosuccinate + NADPH + H+ (R01899, EC 1.1.1.42). Catalysed by isocitrate dehydrogenase: A7E78_05905.
  Oxalosuccinate <=> 2-Oxoglutarate. Oxalosuccinate <=> 2-Oxoglutarate + CO2 (R00268, EC 1.1.1.42). Catalysed by isocitrate dehydrogenase: A7E78_05905.
  (S)-Malate <=> Fumarate. (S)-Malate <=> Fumarate + H2O (R01082, EC 4.2.1.2). Catalysed by fumarate hydratase, class II: aspA (A7E78_11930).
  D-Glucose 1-phosphate <=> alpha-D-Glucose 6-phosphate (R00959, EC 5.4.2.2). Catalysed by phosphoglucomutase: A7E78_11720.
  alpha-D-Glucose 6-phosphate <=> beta-D-Glucose 6-phosphate (R02739, EC 5.3.1.9). Catalysed by glucose-6-phosphate isomerase: A7E78_12680.
  beta-D-Glucose 6-phosphate <=> D-Glucono-1,5-lactone 6-phosphate. beta-D-Glucose 6-phosphate + NADP+ <=> D-Glucono-1,5-lactone 6-phosphate + NADPH + H+ (R02736, EC 1.1.1.363, 1.1.1.49). Catalysed by glucose-6-phosphate 1-dehydrogenase: A7E78_06595.
  D-Glucono-1,5-lactone 6-phosphate <=> 6-Phospho-D-gluconate. D-Glucono-1,5-lactone 6-phosphate + H2O <=> 6-Phospho-D-gluconate (R02035, EC 3.1.1.31). Catalysed by 6-phosphogluconolactonase: A7E78_06600.
  6-Phospho-D-gluconate <=> D-Ribulose 5-phosphate. 6-Phospho-D-gluconate + NADP+ <=> D-Ribulose 5-phosphate + CO2 + NADPH + H+ (R01528, EC 1.1.1.44). Catalysed by 6-phosphogluconate dehydrogenase: A7E78_06590.
  6-Phospho-D-gluconate <=> D-Ribulose 5-phosphate. 6-Phospho-D-gluconate + NAD+ <=> D-Ribulose 5-phosphate + CO2 + NADH + H+ (R10221, EC 1.1.1.343). Catalysed by 6-phosphogluconate dehydrogenase: A7E78_06590.
  beta-D-Glucose 6-phosphate <=> D-Glucono-1,5-lactone 6-phosphate. beta-D-Glucose 6-phosphate + NAD+ <=> D-Glucono-1,5-lactone 6-phosphate + NADH + H+ (R10907, EC 1.1.1.363). Catalysed by glucose-6-phosphate 1-dehydrogenase: A7E78_06595.
  alpha-D-Glucose 6-phosphate <=> beta-D-Fructose 6-phosphate (R02740, EC 5.3.1.9). Catalysed by glucose-6-phosphate isomerase: A7E78_12680.
  alpha-D-Glucose 6-phosphate <=> D-Fructose 6-phosphate (R13199, EC 5.3.1.9). Catalysed by glucose-6-phosphate isomerase: A7E78_12680.
  D-Glucose 1-phosphate <=> D-Glucose 6-phosphate (R08639, EC 5.4.2.2). Catalysed by phosphoglucomutase: A7E78_11720.
  D-Glucose 6-phosphate <=> D-Glucose. ATP + D-Glucose <=> ADP + D-Glucose 6-phosphate (R00299, EC 2.7.1.2). Catalysed by glucokinase: A7E78_03375.
  D-Glucose 6-phosphate <=> D-Fructose 6-phosphate (R00771, EC 5.3.1.9). Catalysed by glucose-6-phosphate isomerase: A7E78_12680.
  1D-myo-Inositol 3-phosphate <=> myo-Inositol. 1D-myo-Inositol 3-phosphate + H2O <=> myo-Inositol + Orthophosphate (R01187, EC 3.1.3.25). Catalysed by myo-inositol-1(or 4)-monophosphatase: A7E78_13600.
  Starch <=> D-Glucose 1-phosphate. Starch + Orthophosphate <=> Amylose + D-Glucose 1-phosphate (R02111, EC 2.4.1.1). Catalysed by glycogen phosphorylase: A7E78_03630; 4-alpha-glucanotransferase: A7E78_11605.
  L-Homoserine <=> O-Succinyl-L-homoserine. Succinyl-CoA + L-Homoserine <=> CoA + O-Succinyl-L-homoserine (R01777, EC 2.3.1.46). Catalysed by homoserine O-acetyltransferase/O-succinyltransferase: A7E78_08300.
  O-Succinyl-L-homoserine <=> Succinate + L-Cystathionine. O-Succinyl-L-homoserine + L-Cysteine <=> L-Cystathionine + Succinate (R03260, EC 2.5.1.48). Catalysed by cystathionine gamma-synthase: A7E78_04495.
  Succinate <=> Succinyl-CoA. ATP + Succinate + CoA <=> ADP + Orthophosphate + Succinyl-CoA (R00405, EC 6.2.1.5). Catalysed by succinyl-CoA synthetase alpha subunit: A7E78_10865; succinyl-CoA synthetase beta subunit: A7E78_10860.
  Succinate <=> Fumarate. Quinone + Succinate <=> Hydroquinone + Fumarate (R02164, EC 1.3.5.1). Catalysed by succinate dehydrogenase flavoprotein subunit: sdhA (A7E78_11370); succinate dehydrogenase iron-sulfur subunit: A7E78_11365; succinate dehydrogenase cytochrome b subunit: A7E78_11375.
  Fe-coproporphyrin III <=> Coproporphyrin III. Fe-coproporphyrin III + 2 H+ <=> Coproporphyrin III + Fe2+ (R11329, EC 4.99.1.9). Catalysed by protoporphyrin/coproporphyrin ferrochelatase: A7E78_07100.
  Aminofructose 6-phosphate <=> Iminoerythrose 4-phosphate. Aminofructose 6-phosphate + D-Ribose 5-phosphate <=> Iminoerythrose 4-phosphate + Sedoheptulose 7-phosphate (R06590, EC 2.2.1.1). Catalysed by transketolase: A7E78_10390, A7E78_11145, A7E78_11150.
  AMP <=> ADP. ATP + AMP <=> 2 ADP (R00127, EC 2.7.4.3). Catalysed by adenylate kinase: A7E78_07395.
  IMP <=> 1-(5'-Phosphoribosyl)-5-formamido-4-imidazolecarboxamide. IMP + H2O <=> 1-(5'-Phosphoribosyl)-5-formamido-4-imidazolecarboxamide (R01127, EC 3.5.4.10). Catalysed by phosphoribosylaminoimidazolecarboxamide formyltransferase / IMP cyclohydrolase: A7E78_13985.
  IMP <=> Xanthosine 5'-phosphate. IMP + NAD+ + H2O <=> Xanthosine 5'-phosphate + NADH + H+ (R01130, EC 1.1.1.205). Catalysed by IMP dehydrogenase: A7E78_05210.
  Xanthosine 5'-phosphate <=> Xanthine. Xanthosine 5'-phosphate + Diphosphate <=> Xanthine + 5-Phospho-alpha-D-ribose 1-diphosphate (R02142, EC 2.4.2.8). Catalysed by hypoxanthine phosphoribosyltransferase: A7E78_01785, A7E78_13175.
  Xanthosine 5'-phosphate <=> Xanthosine. Xanthosine 5'-phosphate + H2O <=> Xanthosine + Orthophosphate (R02719, EC 3.1.3.5). Catalysed by 5'/3'-nucleotidase: A7E78_02470.
  Xanthosine <=> Xanthine. Xanthosine + Orthophosphate <=> Xanthine + alpha-D-Ribose 1-phosphate (R02297, EC 2.4.2.1). Catalysed by purine-nucleoside phosphorylase: A7E78_00600; purine/pyrimidine-nucleoside phosphorylase: A7E78_08920.
  Sulfate <=> Adenylyl sulfate. ATP + Sulfate <=> Diphosphate + Adenylyl sulfate (R00529, EC 2.7.7.4). Catalysed by sulfate adenylyltransferase subunit 2: A7E78_12205.
  L-Asparagine <=> L-Aspartate. ATP + L-Aspartate + L-Glutamine + H2O <=> AMP + Diphosphate + L-Asparagine + L-Glutamate (R00578, EC 6.3.5.4). Catalysed by asparagine synthase (glutamine-hydrolysing): A7E78_01485.
  Ethanol <=> Acetaldehyde. Ethanol + NAD+ <=> Acetaldehyde + NADH + H+ (R00754, EC 1.1.1.1). Catalysed by acetaldehyde dehydrogenase / alcohol dehydrogenase: A7E78_00085, A7E78_06310, A7E78_09575, A7E78_10920; alcohol dehydrogenase: A7E78_10830, A7E78_10835.
  5-Phosphoribosylamine <=> 5-Phospho-alpha-D-ribose 1-diphosphate. 5-Phosphoribosylamine + Diphosphate + L-Glutamate <=> L-Glutamine + 5-Phospho-alpha-D-ribose 1-diphosphate + H2O (R01072, EC 2.4.2.14). Catalysed by amidophosphoribosyltransferase: A7E78_02600.
  L-Leucine <=> 4-Methyl-2-oxopentanoate. L-Leucine + 2-Oxoglutarate <=> 4-Methyl-2-oxopentanoate + L-Glutamate (R01090, EC 2.6.1.42). Catalysed by branched-chain amino acid aminotransferase: A7E78_06440, A7E78_08090.
  beta-D-Glucose <=> beta-D-Glucose 6-phosphate. ATP + beta-D-Glucose <=> ADP + beta-D-Glucose 6-phosphate (R01600, EC 2.7.1.2). Catalysed by glucokinase: A7E78_03375.
  Apo-[acyl-carrier protein] <=> Acyl-carrier protein. CoA + Apo-[acyl-carrier protein] <=> Adenosine 3',5'-bisphosphate + Acyl-carrier protein (R01625, EC 2.7.8.7). Catalysed by holo-[acyl-carrier protein] synthase: A7E78_06025.
  alpha-D-Glucose <=> alpha-D-Glucose 6-phosphate. ATP + alpha-D-Glucose <=> ADP + alpha-D-Glucose 6-phosphate (R01786, EC 2.7.1.2). Catalysed by glucokinase: A7E78_03375.
  N-Acetylornithine <=> N-Acetyl-L-glutamate 5-semialdehyde. N-Acetylornithine + 2-Oxoglutarate <=> N-Acetyl-L-glutamate 5-semialdehyde + L-Glutamate (R02283, EC 2.6.1.11). Catalysed by acetylornithine/N-succinyldiaminopimelate aminotransferase: A7E78_13800.
  5-Phosphoribosylamine <=> 5'-Phosphoribosylglycinamide. ATP + 5-Phosphoribosylamine + Glycine <=> ADP + Orthophosphate + 5'-Phosphoribosylglycinamide (R04144, EC 6.3.4.13). Catalysed by phosphoribosylamine---glycine ligase: A7E78_13990.
  5'-Phosphoribosylglycinamide <=> 5'-Phosphoribosyl-N-formylglycinamide. 10-Formyltetrahydrofolate + 5'-Phosphoribosylglycinamide <=> Tetrahydrofolate + 5'-Phosphoribosyl-N-formylglycinamide (R04325, EC 2.1.2.2). Catalysed by phosphoribosylglycinamide formyltransferase 1: A7E78_01655.
  5'-Phosphoribosyl-N-formylglycinamide <=> 2-(Formamido)-N1-(5'-phosphoribosyl)acetamidine. ATP + 5'-Phosphoribosyl-N-formylglycinamide + L-Glutamine + H2O <=> ADP + Orthophosphate + 2-(Formamido)-N1-(5'-phosphoribosyl)acetamidine + L-Glutamate (R04463, EC 6.3.5.3). Catalysed by phosphoribosylformylglycinamidine synthase subunit PurQ / glutaminase: A7E78_02595; phosphoribosylformylglycinamidine synthase subunit PurSL: A7E78_02590.
  2-(Formamido)-N1-(5'-phosphoribosyl)acetamidine <=> Aminoimidazole ribotide. ATP + 2-(Formamido)-N1-(5'-phosphoribosyl)acetamidine <=> ADP + Orthophosphate + Aminoimidazole ribotide (R04208, EC 6.3.3.1). Catalysed by phosphoribosylformylglycinamidine cyclo-ligase: A7E78_01660.
  5-Carboxyamino-1-(5-phospho-D-ribosyl)imidazole <=> 1-(5-Phospho-D-ribosyl)-5-amino-4-imidazolecarboxylate (R07405, EC 5.4.99.18). Catalysed by 5-(carboxyamino)imidazole ribonucleotide mutase: A7E78_13995.
  1-(5-Phospho-D-ribosyl)-5-amino-4-imidazolecarboxylate <=> 1-(5'-Phosphoribosyl)-5-amino-4-(N-succinocarboxamide)-imidazole. ATP + 1-(5-Phospho-D-ribosyl)-5-amino-4-imidazolecarboxylate + L-Aspartate <=> ADP + Orthophosphate + 1-(5'-Phosphoribosyl)-5-amino-4-(N-succinocarboxamide)-imidazole (R04591, EC 6.3.2.6). Catalysed by phosphoribosylaminoimidazole-succinocarboxamide synthase: A7E78_05835.
  1-(5'-Phosphoribosyl)-5-amino-4-(N-succinocarboxamide)-imidazole <=> 1-(5'-Phosphoribosyl)-5-amino-4-imidazolecarboxamide. 1-(5'-Phosphoribosyl)-5-amino-4-(N-succinocarboxamide)-imidazole <=> Fumarate + 1-(5'-Phosphoribosyl)-5-amino-4-imidazolecarboxamide (R04559, EC 4.3.2.2). Catalysed by adenylosuccinate lyase: A7E78_01955.
  1-(5'-Phosphoribosyl)-5-amino-4-imidazolecarboxamide <=> 1-(5'-Phosphoribosyl)-5-formamido-4-imidazolecarboxamide. 10-Formyltetrahydrofolate + 1-(5'-Phosphoribosyl)-5-amino-4-imidazolecarboxamide <=> Tetrahydrofolate + 1-(5'-Phosphoribosyl)-5-formamido-4-imidazolecarboxamide (R04560, EC 2.1.2.3). Catalysed by phosphoribosylaminoimidazolecarboxamide formyltransferase / IMP cyclohydrolase: A7E78_13985.
  5'-Phosphoribosylglycinamide <=> 5'-Phosphoribosyl-N-formylglycinamide. Formate + ATP + 5'-Phosphoribosylglycinamide <=> ADP + Orthophosphate + 5'-Phosphoribosyl-N-formylglycinamide (R06974, EC 6.3.1.21). Catalysed by phosphoribosylglycinamide formyltransferase 2: A7E78_05825.
  2-Octaprenyl-6-methoxy-1,4-benzoquinone <=> 2-Octaprenyl-3-methyl-6-methoxy-1,4-benzoquinone. 2-Octaprenyl-6-methoxy-1,4-benzoquinone + S-Adenosyl-L-methionine <=> 2-Octaprenyl-3-methyl-6-methoxy-1,4-benzoquinone + S-Adenosyl-L-homocysteine (R04990). Catalysed by demethylmenaquinone methyltransferase / 2-methoxy-6-polyprenyl-1,4-benzoquinol methylase: A7E78_12735.
  UDP-glucose <=> alpha,alpha'-Trehalose 6-phosphate. UDP-glucose + alpha-D-Glucose 6-phosphate <=> UDP + alpha,alpha'-Trehalose 6-phosphate (R02737, EC 2.4.1.15). Catalysed by trehalose 6-phosphate synthase/phosphatase: A7E78_09180.
  alpha,alpha'-Trehalose 6-phosphate <=> alpha,alpha-Trehalose. alpha,alpha'-Trehalose 6-phosphate + H2O <=> alpha,alpha-Trehalose + Orthophosphate (R02778, EC 3.1.3.12). Catalysed by trehalose 6-phosphate phosphatase: A7E78_14265; trehalose 6-phosphate synthase/phosphatase: A7E78_09180.
  Enzyme N6-(dihydrolipoyl)lysine + NAD+ <=> Enzyme N6-(lipoyl)lysine + NADH + H+ (R07618, EC 1.8.1.4). Catalysed by dihydrolipoyl dehydrogenase: A7E78_06010.

Other genes on the map
  A7E78_08675: pyruvate, phosphate dikinase [K01006; EC 2.7.9.1]
  A7E78_01820: phosphate acyltransferase [K03621; EC 2.3.1.274]
  A7E78_05990: acyltransferase [K12251; EC 3.5.1.53]

Modules complete in this genome
  Lysine biosynthesis, DAP aminotransferase pathway, aspartate => lysine (M00527)
  Valine/isoleucine biosynthesis, pyruvate => valine / 2-oxobutanoate => isoleucine (M00019)
  Cysteine biosynthesis, serine => cysteine (M00021)
  Shikimate pathway, phosphoenolpyruvate + erythrose-4P => chorismate (M00022)
  Tryptophan biosynthesis, chorismate => tryptophan (M00023)
  Pantothenate biosynthesis, valine/L-aspartate => pantothenate (M00119)
  Leucine biosynthesis, 2-oxoisovalerate => 2-oxoisocaproate (M00432)
  Siroheme biosynthesis, glutamyl-tRNA => siroheme (M00846)
  dTDP-L-Rha biosynthesis, Glc-1P => dTDP-L-Rha (M00793)
